Model Exported from COBRA Toolbox (hongzhonglu/yeast_GEM_multi_omics_analysis): Steroid biosynthesis
Organism: Saccharomyces cerevisiae S288C
38 reactions and 16 genes.

1. acyl-CoA:sterol acyltransferase (oleoyl-CoA:episterol), ER membrane
   oleoyl-CoA + episterol <=> CoA + episteryl oleate  (cytoplasm)
   Genes: ARE1

2. acyl-CoA:sterol acyltransferase (oleoyl-CoA:ergosterol), ER membrane
   oleoyl-CoA + ergosterol => CoA + ergosteryl oleate  (cytoplasm)
   Genes: ARE1 or ARE2
   Note: rxnDirection curated (PR #227)

3. acyl-CoA:sterol acyltransferase (oleoyl-CoA:fecosterol), ER membrane
   oleoyl-CoA + fecosterol <=> CoA + fecosteryl oleate  (cytoplasm)
   Genes: ARE1

4. acyl-CoA:sterol acyltransferase (oleoyl-CoA:lanosterol), ER membrane
   oleoyl-CoA + lanosterol => CoA + lanosteryl oleate  (cytoplasm)
   Genes: ARE1
   Note: rxnDirection curated (PR #227)

5. acyl-CoA:sterol acyltransferase (oleoyl-CoA:zymosterol), ER membrane
   oleoyl-CoA + zymosterol <=> CoA + zymosteryl oleate  (cytoplasm)
   Genes: ARE1

6. acyl-CoA:sterol acyltransferase (palmitoleoyl-CoA:episterol), ER membrane
   palmitoleoyl-CoA(4-) + episterol <=> CoA + episteryl palmitoleate  (cytoplasm)
   Genes: ARE1

7. acyl-CoA:sterol acyltransferase (palmitoleoyl-CoA:ergosterol), ER membrane
   palmitoleoyl-CoA(4-) + ergosterol <=> CoA + ergosteryl palmitoleate  (cytoplasm)
   Genes: ARE1 or ARE2

8. acyl-CoA:sterol acyltransferase (palmitoleoyl-CoA:fecosterol), ER membrane
   palmitoleoyl-CoA(4-) + fecosterol <=> CoA + fecosteryl palmitoleate  (cytoplasm)
   Genes: ARE1

9. acyl-CoA:sterol acyltransferase (palmitoleoyl-CoA:lanosterol), ER membrane
   palmitoleoyl-CoA(4-) + lanosterol <=> CoA + lanosteryl palmitoleate  (cytoplasm)
   Genes: ARE1

10. acyl-CoA:sterol acyltransferase (palmitoleoyl-CoA:zymosterol), ER membrane
   palmitoleoyl-CoA(4-) + zymosterol <=> CoA + zymosteryl palmitoleate  (cytoplasm)
   Genes: ARE1

11. C-8 sterol isomerase
   fecosterol => episterol  (cytoplasm)
   Genes: ERG2

12. C-5 sterol desaturase
   episterol + H+ + NADPH + oxygen => ergosta-5,7,24(28)-trien-3beta-ol + 2 H2O + NADP(+)  (cytoplasm)
   Genes: ERG3

13. C-3 sterol dehydrogenase
   NADP(+) + zymosterol intermediate 1c => CO2 + NADPH + zymosterol intermediate 2  (cytoplasm)
   Genes: ERG26
   Note: model.S(601,210) curated (PR #222)

14. C-3 sterol keto reductase (zymosterol)
   H+ + NADPH + zymosterol intermediate 2 => NADP(+) + zymosterol  (cytoplasm)
   Genes: ERG27

15. cholestenol delta-isomerase, lumped reaction
   oxygen + S-adenosyl-L-methionine + zymosterol => ergosta-5,7,22,24(28)-tetraen-3beta-ol + H+ + 2 H2O + S-adenosyl-L-homocysteine  (cytoplasm)

16. C-s24 sterol reductase
   ergosta-5,7,22,24(28)-tetraen-3beta-ol + H+ + NADPH => ergosterol + NADP(+)  (cytoplasm)
   Genes: ERG4

17. lanosterol synthase
   (S)-2,3-epoxysqualene => lanosterol  (cytoplasm)
   Genes: ERG7

18. cytochrome P450 lanosterol 14-alpha-demethylase (NADP)
   2 H+ + lanosterol + 3 NADPH + 3 oxygen => 4,4-dimethyl-5alpha-cholesta-8,14,24-trien-3beta-ol + formate + 4 H2O + 3 NADP(+)  (cytoplasm)
   Genes: ERG11 and NCP1

19. C-14 sterol reductase
   4,4-dimethyl-5alpha-cholesta-8,14,24-trien-3beta-ol + H+ + NADPH => 14-demethyllanosterol + NADP(+)  (cytoplasm)
   Genes: ERG24

20. C-4 sterol methyl oxidase (4,4-dimethylzymosterol)
   14-demethyllanosterol + 5 H+ + 3 oxygen + 6 Ferrocytochrome b5 => 4beta-methylzymosterol-4alpha-carboxylic acid + 4 H2O + 6 Ferricytochrome b5  (cytoplasm)
   Genes: ERG25
   Note: model.S(601,217) curated (PR #222)

21. C-3 sterol dehydrogenase (4-methylzymosterol)
   4beta-methylzymosterol-4alpha-carboxylic acid + NAD => 3-dehydro-4-methylzymosterol + CO2 + NADH  (cytoplasm)
   Genes: ERG26
   Note: model.S(601,211) curated (PR #222)

22. C-3 sterol keto reductase (4-methylzymosterol)
   3-dehydro-4-methylzymosterol + H+ + NADPH => 4alpha-methylzymosterol + NADP(+)  (cytoplasm)
   Genes: ERG27

23. C-4 methyl sterol oxidase
   4alpha-methylzymosterol + H+ + NADPH + oxygen => H2O + NADP(+) + zymosterol intermediate 1a  (cytoplasm)
   Genes: ERG25

24. C-4 methyl sterol oxidase
   H+ + NADPH + oxygen + zymosterol intermediate 1a => 2 H2O + NADP(+) + zymosterol intermediate 1b  (cytoplasm)
   Genes: ERG25

25. C-4 methyl sterol oxidase
   NADPH + oxygen + zymosterol intermediate 1b => H2O + NADP(+) + zymosterol intermediate 1c  (cytoplasm)
   Genes: ERG25
   Note: model.S(601,216) curated (PR #222)

26. squalene epoxidase (NAD)
   H+ + NADH + oxygen + squalene => (S)-2,3-epoxysqualene + H2O + NAD  (cytoplasm)
   Genes: ERG1

27. squalene epoxidase (NADP)
   H+ + NADPH + oxygen + squalene => (S)-2,3-epoxysqualene + H2O + NADP(+)  (cytoplasm)
   Genes: ERG1

28. squalene synthase
   2 farnesyl diphosphate + H+ + NADPH => 2 diphosphate + NADP(+) + squalene  (cytoplasm)
   Genes: ERG9

29. ergosteryl ester hydrolase (16:1), lipid particle
   ergosteryl palmitoleate + H2O => ergosterol + H+ + palmitoleate  (cytoplasm)
   Genes: TGL1 or YEH1

30. ergosteryl ester hydrolase (18:1), lipid particle
   H2O + ergosteryl oleate => ergosterol + H+ + oleate  (cytoplasm)
   Genes: TGL1 or YEH1

31. episteryl ester hydrolase (16:1), lipid particle
   H2O + episteryl palmitoleate => H+ + palmitoleate + episterol  (cytoplasm)
   Genes: YEH1

32. episteryl ester hydrolase (18:1), lipid particle
   H2O + episteryl oleate => H+ + oleate + episterol  (cytoplasm)
   Genes: YEH1

33. fecosteryl ester hydrolase (16:1), lipid particle
   H2O + fecosteryl palmitoleate => fecosterol + H+ + palmitoleate  (cytoplasm)
   Genes: YEH1

34. fecosteryl ester hydrolase (18:1), lipid particle
   H2O + fecosteryl oleate => fecosterol + H+ + oleate  (cytoplasm)
   Genes: YEH1

35. lanosteryl ester hydrolase (16:1), lipid particle
   H2O + lanosteryl palmitoleate => H+ + palmitoleate + lanosterol  (cytoplasm)
   Genes: YEH1

36. lanosteryl ester hydrolase (18:1), lipid particle
   H2O + lanosteryl oleate => H+ + oleate + lanosterol  (cytoplasm)
   Genes: YEH1

37. zymosteryl ester hydrolase (16:1), lipid particle
   H2O + zymosteryl palmitoleate => H+ + zymosterol + palmitoleate  (cytoplasm)
   Genes: YEH1

38. zymosteryl ester hydrolase (18:1), lipid particle
   H2O + zymosteryl oleate => H+ + zymosterol + oleate  (cytoplasm)
   Genes: YEH1

Genes: ARE1, ARE2, ERG24, ERG26, ERG27, ERG25, ERG3, ERG2, ERG4, ERG11, NCP1, ERG7, ERG1, ERG9, TGL1, YEH1